1034347.3 (emmamglass/ProbioticsAndWomensHealth): Chloroalkane and chloroalkene degradation
Organism: Robertmurraya massiliosenegalensis JC6
10 reactions and 18 genes.
The model file names no subsystems; reactions are grouped by the subsystem or pathway that their identifiers have in BiGG, VMH, KEGG or MetaCyc, so a group may be only a fragment of its pathway.
Identifiers like bacq:DOE78_08980 are KEGG genes, often of other species, which seem to stand in for this genome's matching genes.

1. Chloroacetaldehyde:NAD+ oxidoreductase (rxn03598_c), EC 1.2.1.-, 1.2.1.3
   2-Chloroethanal + H2O + NAD <=> Chloroacetic acid + NADH + 2 H+  (cytosol)
   Genes: bacq:DOE78_08980 or bon:A361_12885 or bcoh:BC6307_14935

2. Reduced Ferredoxin:Acetylene Oxidoreductase (Atp-Hydrolysing) (rxn06926_c), EC 1.18.6.1
   Ethyne + H2O + ATP + H+ + Reducedferredoxin <=> Ethylene + ADP + Phosphate + Oxidizedferredoxin  (cytosol)
   Genes: mka:MK1416 or ctyk:CTK_C16040

3. rxn03790 (rxn03790_c), EC 1.97.1.8
   PCE + H+ <=> TCE + Cl-  (cytosol)
   Genes: shal:SHALO_1495

4. rxn03792 (rxn03792_c), EC 1.97.1.8
   H+ + TCE <=> cis-1,2-Dichloroethene + Cl-  (cytosol)
   Genes: shal:SHALO_1495

5. rxn03791 (rxn03791_c), EC 1.97.1.8
   H+ + TCE <=> trans-1,2-Dichloroethene + Cl-  (cytosol)
   Genes: shal:SHALO_1495

6. cis-1,3-Dichloropropene chlorohydrolase (rxn03669_c), EC 3.8.1.5
   cis-1,3-Dichloropropene + H2O <=> H+ + Cl- + cis-3-Chloro-2-propene-1-ol  (cytosol)
   Genes: sje:AAV35_006680

7. 1,2-Dichloroethane halidohydrolase (rxn03596_c), EC 3.8.1.5
   Dutch liquid + H2O <=> 2-Chloroethanol + H+ + Cl-  (cytosol)
   Genes: sje:AAV35_006680

8. trans-1,3-Dichloropropene chlorohydrolase (rxn03668_c), EC 3.8.1.5
   trans-1,3-Dichloropropene + H2O <=> trans-3-Chloro-2-propene-1-ol + H+ + Cl-  (cytosol)
   Genes: sje:AAV35_006680

9. cis-3-Chloro-2-propene-1-ol:NAD+ oxidoreductase (rxn14089_c), EC 1.1.1.1
   cis-3-Chloro-2-propene-1-ol + NAD <=> cis-3-Chloroallyl aldehyde + NADH + H+  (cytosol)
   Genes: rpc:RPC_2974 or pat:Patl_0425 or beo:BEH_25310 or ckl:CKL_1077 or efa:EF0111 or bmyo:BG05_3810 or bacq:DOE78_02695 or aamy:GFC30_272 or gmc:GY4MC1_3092 or gmc:GY4MC1_3461 or reh:H16_B1699

10. rxn06890 (rxn06890_c), EC 1.2.1.3
   H2O + cis-3-Chloroallyl aldehyde => cis-3-Chloroacrylic acid + 3 H+  (cytosol)
   Genes: bacq:DOE78_08980 or bon:A361_12885 or bcoh:BC6307_14935